UTP and CTP de novo biosynthesis in Pseudocoprococcus catus
Subsystem of Generated by homology with MetaCyc database (JunGeng/Microbiota-D3), a genome-scale metabolic model of Pseudocoprococcus catus. It holds 3 reactions and 3 genes.

1. UMP kinase (RXN-12002), EC 2.7.4.22, 2.7.4.14
   ATP + UMP → ADP + UDP  (system)
   Genes: WP_117528809.1
   Rhea 24401; KEGG R00158

2. UDP kinase (UDPKIN-RXN), EC 2.7.4.6
   ATP + UDP → ADP + UTP  (system)
   Genes: WP_015513742.1
   Rhea 25099; KEGG R00156

3. CTP synthetase;CTP synthase (CTPSYN-RXN), EC 6.3.4.2
   ATP + L-glutamine + UTP + H2O → ADP + CTP + L-glutamate + 2 H+ + phosphate  (system)
   Genes: WP_117528810.1
   Rhea 26427; KEGG R00573